MAGs_co_8030 (ParkinsonLab/ChickenGIT_modeling): L-glutamine biosynthesis I
Organism: an organism or community that the file does not name
3 reactions and 1 gene.

1. L-Glutamate:ammonia ligase (ADP-forming) (rxn00187_c0), EC 6.3.1.2
   NH3 + ATP + L-Glutamate -> H+ + ADP + Phosphate + L-Glutamine  (cytosol)
   Genes: MAGs_co_8030_fna88_5474_4161

2. glutamine synthetase, putative (rxn31278_c0), EC 6.3.1.2
   NH3 + ATP + Undecaprenyl-diphospho-N-acetylmuramoyl-(N-acetylglucosamine)-L-alanyl-D-glutamyl-L-lysyl-D-alanyl-D-alanine -> H+ + ADP + Phosphate + Undecaprenyl-diphospho-N-acetylmuramoyl-(N-acetylglucosamine)-L-alanyl-D-glutaminyl-L-lysyl-D-alanyl-D-alanine  (cytosol)
   Genes: MAGs_co_8030_fna88_5474_4161

3. glutamine synthetase, putative (rxn31279_c0), EC 6.3.1.2
   NH3 + ATP + Undecaprenyl-diphospho-N-acetylmuramoyl--N-acetylglucosamine-L-ala-D-glu-meso-2-6-diaminopimeloyl-D-ala-D-ala -> H+ + ADP + Phosphate + Undecaprenyl-diphospho-N-acetylmuramoyl-(N-acetylglucosamine)-L-alanyl-D-glutaminyl-meso-2,6-diaminopimeloyl-D-alanyl-D-alanine  (cytosol)
   Genes: MAGs_co_8030_fna88_5474_4161